Cardiolipin Biosynthesis CL(22:6(4Z,7Z,10Z,13Z,16Z,19Z)/14:0/22:5(7Z,10Z,13Z,16Z,19Z)/20:3(11Z,14Z,17Z)) (SMP0230113)

Organism: Homo sapiens
Category: Metabolite Pathway / Metabolic

Summary:
Cardiolipin (CL) is an important component of the inner mitochondrial membrane where it constitutes about 20% of the total lipid composition. It is essential for the optimal function of numerous enzymes that are involved in mitochondrial energy metabolism (Wikipedia). Cardiolipin biosynthesis occurs mainly in the mitochondria, but there also exists an alternative synthesis route for CDP-diacylglycerol that takes place in the endoplasmic reticulum. This second route may supplement this pathway. All membrane-localized enzymes are coloured dark green in the image. First, dihydroxyacetone phosphate (or glycerone phosphate) from glycolysis is used by the cytosolic enzyme glycerol-3-phosphate dehydrogenase [NAD(+)] to synthesize sn-glycerol 3-phosphate. Second, the mitochondrial outer membrane enzyme glycerol-3-phosphate acyltransferase esterifies an acyl-group to the sn-1 position of sn-glycerol 3-phosphate to form 1-acyl-sn-glycerol 3-phosphate (lysophosphatidic acid or LPA). Third, the enzyme 1-acyl-sn-glycerol-3-phosphate acyltransferase converts LPA into phosphatidic acid (PA or 1,2-diacyl-sn-glycerol 3-phosphate) by esterifying an acyl-group to the sn-2 position of the glycerol backbone. PA is then transferred to the inner mitochondrial membrane to continue cardiolipin synthesis. Fourth, magnesium-dependent phosphatidate cytidylyltransferase catalyzes the conversion of PA into CDP-diacylglycerol. Fifth, CDP-diacylglycerol--glycerol-3-phosphate 3-phosphatidyltransferase synthesizes phosphatidylglycerophosphate (PGP). Sixth, phosphatidylglycerophosphatase and protein-tyrosine phosphatase dephosphorylates PGP to form phosphatidylglycerol (PG). Last, cardiolipin synthase catalyzes the synthesis of cardiolipin by transferring a phosphatidyl group from a second CDP-diacylglycerol to PG. It requires a divalent metal cation cofactor.

Reactions among these elements:
1. Dihydroxyacetone phosphate + NADH => Glycerol 3-phosphate + NAD; enzyme: Glycerol-3-phosphate dehydrogenase [NAD(+)], cytoplasmic (GPD1)
2. Docosahexaenoyl-CoA + Glycerol 3-phosphate => Coenzyme A + LysoPA(22:6(4Z,7Z,10Z,13Z,16Z,19Z)/0:0); enzyme: Glycerol-3-phosphate acyltransferase (GPAM)

Proteins:
Glycerol-3-phosphate dehydrogenase [NAD(+)], cytoplasmic (GPD1, P21695); 1-Acyl-sn-glycerol-3-phosphate acyltransferase epsilon (AGPAT5, Q9NUQ2); Phosphatidate cytidylyltransferase 2 (CDS2, O95674); CDP-diacylglycerol--glycerol-3-phosphate 3-phosphatidyltransferase, mitochondrial (PGS1, Q32NB8); Phosphatidylglycerophosphatase and protein-tyrosine phosphatase 1 (PTPMT1, Q8WUK0); Cardiolipin synthase (CRLS1, Q9UJA2); Glycerol-3-phosphate acyltransferase

Genes in the diagram:
GPAM

Metabolites:
Coenzyme A; Cytidine monophosphate; Cytidine triphosphate; Dihydroxyacetone phosphate; Docosahexaenoyl-CoA; Glycerol 3-phosphate; Hydrogen Ion; LysoPA(22:6(4Z,7Z,10Z,13Z,16Z,19Z)/0:0); NAD; NADH; PA(22:6(4Z,7Z,10Z,13Z,16Z,19Z)/14:0); PG(16:0/16:0); Phosphate; Pyrophosphate; Tetradecanoyl-CoA ; Water

References:
PMID 16678169, PMID 21173190, PMID 22409430, PMID 16460752, PMID 24549054, PMID 7772607, PMID 14702039, PMID 17974005